One subsystem of modelPP_SOD (edkerk/pcSecYeastSpecies), a genome-scale metabolic model of Komagataella phaffii GS115: 27 reactions.
The model file names no subsystems; reactions are grouped by the subsystem or pathway that their identifiers have in BiGG, VMH, KEGG or MetaCyc, so a group may be only a fragment of its pathway.

reaction | equation | compartment | EC | gene rule | PMID
3-(4-hydroxyphenyl)pyruvate peroxisomal transport via proton symport | H+ [cytoplasm] + 3-(4-Hydroxyphenyl)pyruvate [cytoplasm] ⇌ H+ [peroxisome] + 3-(4-Hydroxyphenyl)pyruvate [peroxisome] | several | - | - | -
4-hydroxy-2-oxoglutarate peroxisomal transport via diffusion | 4-Hydroxy-2-oxoglutarate [cytoplasm] ⇌ 4-Hydroxy-2-oxoglutarate [peroxisome] | several | - | - | -
acetylcarnitine transport out of peroxisome | O-Acetylcarnitine [peroxisome] → O-Acetylcarnitine [cytoplasm] | several | - | - | -
acetate transport, peroxisomal | Acetate [cytoplasm] ⇌ Acetate [peroxisome] | several | - | - | -
AKG transporter, peroxisome | 2-Oxoglutarate [cytoplasm] ⇌ 2-Oxoglutarate [peroxisome] | several | - | - | -
CO2 peroxisomal transport | CO2 [cytoplasm] ⇌ CO2 [peroxisome] | several | - | - | -
carnitine transport into peroxsiome | Carnitine [cytoplasm] → Carnitine [peroxisome] | several | - | - | -
cystathione peroxisomal transport | L-Cystathionine [cytoplasm] ⇌ L-Cystathionine [peroxisome] | several | - | - | -
L-erythro-4-hydroxyglutamate peroxisomal transport via diffusion | L-erythro-4-Hydroxyglutamate [cytoplasm] ⇌ L-erythro-4-Hydroxyglutamate [peroxisome] | several | - | - | -
fatty acid peroxisomal transport | Decanoate [cytoplasm] → Decanoate [peroxisome] | several | - | - | -
fatty acid peroxisomal transport | Dodecanoate [cytoplasm] → Dodecanoate [peroxisome] | several | - | - | -
fatty acid peroxisomal transport | octanoate [cytoplasm] → octanoate [peroxisome] | several | - | - | -
glyoxylate transport, peroxisomal | Glyoxylate [cytoplasm] ⇌ Glyoxylate [peroxisome] | several | - | - | -
Homocysteine peroxisomal transport via proton symport | H+ [cytoplasm] + L-Homocysteine [cytoplasm] ⇌ H+ [peroxisome] + L-Homocysteine [peroxisome] | several | - | - | -
NMN peroxisomal transport via proton symport | H+ [cytoplasm] + Nicotinamide D-ribonucleotide [cytoplasm] ⇌ H+ [peroxisome] + Nicotinamide D-ribonucleotide [peroxisome] | several | - | - | -
phosphate peroxisomal transport via proton symport | H+ [cytoplasm] + Phosphate [cytoplasm] ⇌ H+ [peroxisome] + Phosphate [peroxisome] | several | - | - | -
oxidized thioredoxin peroxisomal transport via diffusion | Oxidized thioredoxin [cytoplasm] ⇌ Oxidized thioredoxin [peroxisome] | several | - | - | -
reduced thioredoxin peroxisomal transport via diffusion | Reduced thioredoxin [cytoplasm] ⇌ Reduced thioredoxin [peroxisome] | several | - | - | -
coenzyme A transport, peroxisomal | CoA [cytoplasm] ⇌ CoA [peroxisome] | several | - | - | -
Diphosphate transporter, peroxisome | Diphosphate [peroxisome] ⇌ Diphosphate [cytoplasm] | several | - | - | -
aspartate-glutamate peroxisomal shuttle | L-Aspartate [cytoplasm] + L-Glutamate [peroxisome] ⇌ L-Glutamate [cytoplasm] + L-Aspartate [peroxisome] | several | - | - | -
carnitine-acetylcarnitine carrier, peroxisomal | Carnitine [cytoplasm] + O-Acetylcarnitine [peroxisome] → O-Acetylcarnitine [cytoplasm] + Carnitine [peroxisome] | several | - | - | -
ammonia peroxisomal transport | Ammonium [cytoplasm] ⇌ Ammonium [peroxisome] | several | - | - | -
H2O transport, peroxisomal | H2O [cytoplasm] ⇌ H2O [peroxisome] | several | - | - | -
citrate/malate antiport into peroxisome | L-Malate [cytoplasm] + Citrate [peroxisome] ⇌ L-Malate [peroxisome] + Citrate [cytoplasm] | several | - | - | -
citrate/isocitrate antiport into peroxisome | Isocitrate [peroxisome] + Citrate [cytoplasm] ⇌ Isocitrate [cytoplasm] + Citrate [peroxisome] | several | - | - | -
malate/oxaloacetate shuttle | Oxaloacetate [cytoplasm] + L-Malate [peroxisome] ⇌ L-Malate [cytoplasm] + Oxaloacetate [peroxisome] | several | - | - | -

Subsystem: Transport, Peroxisomal